Folate metabolism in Escherichia coli DEC15B
Subsystem of AGORA2 Escherichia coli DEC15B, a genome-scale metabolic model of Escherichia coli DEC15B, version 2.01. It holds 29 reactions and 34 genes.

1. 4-amino-4-deoxychorismate synthase, EC 2.6.1.85
   chorismate + L-glutamine → 4-amino-4-deoxychorismate + L-glutamate  (cytosol)
   Genes: 868207.3.2041_22.peg or 868207.3.3823_21.peg
   MetaNetX MNXR30623

2. 4-aminobenzoate synthase, EC 4.1.3.38
   4-amino-4-deoxychorismate → 4-Aminobenzoate + proton + Pyruvate  (cytosol)
   Genes: 868207.3.1165.peg
   MetaNetX MNXR467

3. dihydropteroate synthase, EC 2.5.1.15
   2-Amino-4-hydroxy-6-hydroxymethyl-7,8-dihydropteridine + 4-Aminobenzoate → Dihydropteroate + Water  (cytosol)
   Genes: (BE29_RS07455 or WP_000764731.1) or WP_000445231.1
   MetaNetX MNXR1587

4. dihydrofolate synthase, EC 6.3.2.12
   ATP + Dihydropteroate + L-glutamate → ADP + 7,8-Dihydrofolate + proton + hydrogenphosphate  (cytosol)
   Genes: 868207.3.2685_11_19.peg
   MetaNetX MNXR32670

5. dihydrofolate reductase, EC 1.5.1.3
   7,8-Dihydrofolate + Nicotinamide adenine dinucleotide phosphate ⇌ Folate + Nicotinamide adenine dinucleotide phosphate - reduced  (cytosol)
   Genes: BE29_RS15970 or (BE29_RS29225 or WP_000624375.1 or BE29_RS00610)
   MetaNetX MNXR2269

6. Dihydrofolate Reductase, EC 1.5.1.3
   7,8-Dihydrofolate + proton + Nicotinamide adenine dinucleotide phosphate - reduced ⇌ Nicotinamide adenine dinucleotide phosphate + 5,6,7,8-Tetrahydrofolate  (cytosol)
   Genes: 868207.3.5161_12.peg or 868207.3.5162_12.peg
   Rhea 15012; KEGG R00939; MetaNetX MNXR97401

7. 5-Formyltetrahydrofolate:L-glutamate N-formiminotransferase
   5-formyltetrahydrofolate(2-) + L-glutamate ⇌ proton + N-Formyl-L-glutamate + 5,6,7,8-Tetrahydrofolate  (cytosol)
   Genes: WP_000004432.1 or BE29_RS06935

8. TetrahydrofolateL-glutamate gamma-ligase (ADP-forming), EC 6.3.2.17
   ATP + L-glutamate + 5,6,7,8-Tetrahydrofolate → ADP + proton + hydrogenphosphate + Tetrahydrofolyl-[Glu](2)  (cytosol)
   Genes: 868207.3.2685_11_19.peg
   MetaNetX MNXR82872

9. Glutamate formiminotransferase (EC 2.1.2.5) @ Glutamate formyltransferase
   5-Formiminotetrahydrofolate + L-glutamate ⇌ N-Formimidoyl-L-glutamate + proton + 5,6,7,8-Tetrahydrofolate  (cytosol)
   Genes: WP_000004432.1 or BE29_RS06935
   MetaNetX MNXR32839

10. Glycine Cleavage System, EC 2.1.2.10
   Glycine + Nicotinamide adenine dinucleotide + 5,6,7,8-Tetrahydrofolate → Carbon dioxide + 5,10-Methylenetetrahydrofolate + Nicotinamide adenine dinucleotide - reduced + Ammonium  (cytosol)
   Genes: WP_001028614.1 or BE29_RS11100
   MetaNetX MNXR83036

11. methylenetetrahydrofolate reductase NADPH2, EC 1.5.1.20
   5-Methyltetrahydrofolate + Nicotinamide adenine dinucleotide phosphate ⇌ 2 proton + 5,10-Methylenetetrahydrofolate + Nicotinamide adenine dinucleotide phosphate - reduced  (cytosol)
   Genes: WP_000007523.1 or BE29_RS03170
   MetaNetX MNXR3645

12. Methylenetetrahydrofolate Dehydrogenase (NADP), EC 1.5.1.5
   5,10-Methylenetetrahydrofolate + Nicotinamide adenine dinucleotide phosphate ⇌ 5,10-Methenyltetrahydrofolate + Nicotinamide adenine dinucleotide phosphate - reduced  (cytosol)
   Genes: BE29_RS22070 and BE29_RS22070
   Rhea 22815; KEGG R01220; MetaNetX MNXR101749

13. aminomethyltransferase
   5-formyltetrahydrofolate(2-) + proton ⇌ Water + 5,10-Methenyltetrahydrofolate  (cytosol)
   Genes: BE29_RS11100 or WP_001028614.1
   MetaNetX MNXR2272

14. Methenyltetrahydrofolate Cyclohydrolase, EC 3.5.4.9
   Water + 5,10-Methenyltetrahydrofolate ⇌ 10-Formyltetrahydrofolate + proton  (cytosol)
   Genes: BE29_RS22070 and BE29_RS22070
   Rhea 23703; KEGG R01655; MetaNetX MNXR101748

15. Folylpolyglutamate Synthetase (10Fthf), EC 6.3.2.17
   10-Formyltetrahydrofolate + ATP + 4 L-glutamate → 10-formyltetrahydrofolate-[Glu](5) + ADP + 3 Water + proton + hydrogenphosphate  (cytosol)
   Genes: BE29_RS11900 and BE29_RS11900
   MetaNetX MNXR81305

16. formyltetrahydrofolate deformylase, EC 3.5.1.10
   10-Formyltetrahydrofolate + Water → Formate + proton + 5,6,7,8-Tetrahydrofolate  (cytosol)
   Genes: WP_000555849.1 or BE29_RS17780
   MetaNetX MNXR2317

17. rxn03005
   N2-Formyl-N1-(5-phospho-D-ribosyl)glycinamide + 2 proton + 5,6,7,8-Tetrahydrofolate ⇌ N1-(5-Phospho-D-ribosyl)glycinamide + Water + 5,10-Methenyltetrahydrofolate  (cytosol)
   Genes: BE29_RS11100 or WP_001028614.1

18. dihydropteroate synthase, EC 2.5.1.15
   2-Amino-4-hydroxy-6-hydroxymethyl-7,8-dihydropteridine diphosphate + 4-Aminobenzoate → Dihydropteroate + Diphosphate  (cytosol)
   Genes: 868207.3.3665.peg
   MetaNetX MNXR69004

19. alkaline phosphatase (Dihydroneopterin), EC 3.1.3.1
   7,8-dihydroneopterin 3-triphosphate(4-) + 3 Water → Dihydroneopterin + 2 proton + 3 hydrogenphosphate  (cytosol)
   Genes: WP_001351506.1 or BE29_RS22785
   MetaNetX MNXR603

20. dihydroneopterin aldolase, EC 4.1.2.25
   Dihydroneopterin → 2-Amino-4-hydroxy-6-hydroxymethyl-7,8-dihydropteridine + glycolaldehyde  (cytosol)
   Genes: 868207.3.3538_7.peg
   MetaNetX MNXR1567

21. 2-amino-4-hydroxy-6-hydroxymethyldihydropteridine diphosphokinase, EC 2.7.6.3
   2-Amino-4-hydroxy-6-hydroxymethyl-7,8-dihydropteridine + ATP → 2-Amino-4-hydroxy-6-hydroxymethyl-7,8-dihydropteridine diphosphate + AMP + proton  (cytosol)
   Genes: 868207.3.5260.peg
   MetaNetX MNXR55638

22. Meso-diaminopimelate D-dehydrogenase, EC 1.4.1.16
   meso-2,6-Diaminoheptanedioate + Water + Nicotinamide adenine dinucleotide phosphate ⇌ proton + L-2-Amino-6-oxopimelate + Nicotinamide adenine dinucleotide phosphate - reduced + Ammonium  (cytosol)
   Genes: 868207.3.3165.peg
   MetaNetX MNXR93769

23. Dihydroneopterin triphosphate pyrophosphatase, EC 3.6.1.-
   7,8-dihydroneopterin 3-triphosphate(4-) + Water → Dihydroneopterin monophosphate + proton + Diphosphate  (cytosol)
   MetaNetX MNXR1717

24. Dihydroneopterin monophosphate dephosphorylase, EC 3.6.1.-
   Dihydroneopterin monophosphate + Water → Dihydroneopterin + hydrogenphosphate  (cytosol)
   MetaNetX MNXR1716

25. 5-Formethyltetrahydrofolate Cyclo-Ligase, EC 6.3.3.2
   5-formyltetrahydrofolate(2-) + ATP → ADP + 5,10-Methenyltetrahydrofolate + hydrogenphosphate  (cytosol)
   Genes: WP_000192748.1 or BE29_RS09230
   Rhea 10491; KEGG R02301; MetaNetX MNXR99668

26. GTP 7, 8-8, 9-Dihydrolase, EC 3.5.4.16
   GTP + Water → Formamidopyrimidine nucleoside triphosphate  (cytosol)
   Genes: BE29_RS12640 or (WP_001065694.1 or BE29_RS04780)
   MetaNetX MNXR2834

27. Formamidopyrimidine Nucleoside Triphosphate 7, 8-8, 9-Dihydrolase, EC 3.5.4.16
   Formamidopyrimidine nucleoside triphosphate + Water → 2,5-Diaminopyrimidine nucleoside triphosphate + Formate + proton  (cytosol)
   Genes: BE29_RS12640 or (WP_001065694.1 or BE29_RS04780)
   MetaNetX MNXR85297

28. GTP 7, 8-8, 9-Dihydrolase, EC 3.5.4.16
   2,5-Diaminopyrimidine nucleoside triphosphate → 2,5-Diamino-6-(5-triphosphoryl-3,4-trihydroxy-2-oxopentyl)- amino-4-oxopyrimidine  (cytosol)
   Genes: BE29_RS12640 or (BE29_RS04780 or WP_001065694.1)
   MetaNetX MNXR74388

29. 2-Amino-4-Hydroxy-6- (Erythro-1, 2, 3-Trihydroxypropyl) Dihydropteridine Triphosphate 7, 8-8, 9-Dihydrolase, EC 3.5.4.16
   7,8-dihydroneopterin 3-triphosphate(4-) + Water → 2,5-Diamino-6-(5-triphosphoryl-3,4-trihydroxy-2-oxopentyl)- amino-4-oxopyrimidine  (cytosol)
   Genes: BE29_RS12640 or (BE29_RS04780 or WP_001065694.1)
   MetaNetX MNXR74304